One subsystem of Lahtvee2016 - Automatically generated model for S. cerevisiae - osmo200_2 (BioModels MODEL1511100010), a genome-scale metabolic model of Saccharomyces cerevisiae: 3 reactions.

1. Riboflavin kinase, EC 2.7.1.26
   ATP + riboflavin -> ADP + FMN  (cytosol)

2. Acid phosphatase PHO11, EC 3.1.3.2
   FMN + H2O -> riboflavin + phosphate  (cytosol)

3. FAD synthetase, EC 2.7.7.2
   ATP + FMN -> diphosphate + FAD  (cytosol)

Subsystem: Riboflavin metabolism